AGORA2 Clostridioides difficile QCD 97b34: NAD metabolism
Organism: Clostridioides difficile QCD 97b34
21 reactions and 25 genes.

1. L-aspartate oxidase, EC 1.4.3.16
   L-aspartate + H2O + O2 => Hydrogen peroxide + Ammonium + Oxaloacetate  (cytosol)
   Genes: KNZ77_RS11635 or QAD_RS0212090

2. L-aspartate oxidase, EC 1.4.3.16
   L-aspartate + Fumarate => H+ + Iminoaspartate + Succinate  (cytosol)

3. quinolinate synthase, EC 4.1.99.-
   Dihydroxyacetone phosphate + Iminoaspartate => 2 H2O + phosphate + quinolinate(2-)  (cytosol)
   Genes: 479833.4.1940.peg

4. Nicotinate-Nucleotide Diphosphorylase (Carboxylating), EC 2.4.2.19
   2 H+ + 5-Phospho-alpha-D-ribose 1-diphosphate + quinolinate(2-) => CO2 + Nicotinate D-ribonucleotide + Diphosphate  (cytosol)
   Genes: 479833.4.1938.peg

5. Nicotinate-Nucleotide Adenylyltransferase, EC 2.7.7.1, 2.7.7.18
   ATP + H+ + Nicotinate D-ribonucleotide => Deamino-NAD+ + Diphosphate  (cytosol)
   Genes: 479833.4.2102.peg

6. NAD synthase (nh3), EC 6.3.1.5, 6.3.5.1
   ATP + Deamino-NAD+ + Ammonium => AMP + H+ + NAD+ + Diphosphate  (cytosol)
   Genes: 479833.4.357.peg

7. NAD Synthase (Glutamine-Hydrolysing), EC 6.3.5.1
   ATP + Deamino-NAD+ + L-glutamine + H2O => AMP + L-glutamate + H+ + NAD+ + Diphosphate  (cytosol)
   Genes: WP_009888046.1

8. Nicotinate-nucleotide dimethylbenzimidazole phosphoribosyltransferase, EC 2.4.2.21
   5,6-Dimethylbenzimidazole + Nicotinate D-ribonucleotide => N1-(5-Phospho-alpha-D-ribosyl)-5,6-dimethylbenzimidazole + H+ + Nicotinate  (cytosol)
   Genes: QAD_RS0217315 or cobT

9. NAPRTase, EC 2.4.2.11
   H+ + Nicotinate + 5-Phospho-alpha-D-ribose 1-diphosphate => Nicotinate D-ribonucleotide + Diphosphate  (cytosol)
   Genes: QAD_RS0217850 or KNZ77_RS17825

10. Nicotinate D-Ribonucleotide Phosphohydrolase, EC 3.1.3.-, 3.1.3.5
   H2O + Nicotinate D-ribonucleotide => Nicotinate D-ribonucleoside + phosphate  (cytosol)
   Genes: QAD_RS0212950

11. nucleotide phosphatase, EC 2.4.2.1
   H+ + Nicotinate + alpha-D-Ribose 1-phosphate <=> Nicotinate D-ribonucleoside + phosphate  (cytosol)
   Genes: QAD_RS0206090 or KNZ77_RS05985

12. Nicotinamide-D-Ribonucleotide Amidohydrolase, EC 3.5.1.42
   H2O + NMN <=> Ammonium + Nicotinate D-ribonucleotide  (cytosol)
   Genes: WP_009891628.1 or QAD_RS0216225

13. L-aspartate oxidase, EC 1.4.3.16
   L-aspartate + O2 => Hydrogen peroxide + H+ + Iminoaspartate  (cytosol)
   Genes: 479833.4.1939.peg

14. Aldehyde:Oxygen Oxidoreductase, EC 1.2.3.1
   1-methylnicotinamide + H2O + O2 => N1-Methyl-4-Pyridone-5-Carboxamide + Hydrogen peroxide + H+  (cytosol)
   Genes: WP_009890206.1 or WP_009893443.1 or WP_009890192.1

15. Aldehyde:Oxygen Oxidoreductase, EC 1.2.3.1
   1-methylnicotinamide + H2O + O2 => N1-Methyl-2-Pyridone-5-Carboxamide + Hydrogen peroxide + H+  (cytosol)
   Genes: WP_009890192.1 or WP_009893443.1 or WP_009890206.1

16. NAD Kinase, EC 2.7.1.23
   ATP + NAD+ => ADP + H+ + NADP+  (cytosol)
   Genes: QAD_RS0205285

17. NAD kinase (dTTP), EC 2.7.1.23
   dTTP + NAD+ => dTDP + H+ + NADP+  (cytosol)
   Genes: QAD_RS0205285

18. nicotinamide-nucleotide adenylyltransferase, EC 2.7.7.1, 2.7.7.18
   ATP + H+ + NMN => NAD+ + Diphosphate  (cytosol)
   Genes: WP_009893726.1 or QAD_RS0212890

19. NMN phosphatase, EC 3.1.3.2
   ADP + H+ + NMN => ATP + N-Ribosylnicotinamide  (cytosol)
   Genes: QAD_RS0206580

20. Purine-Nucleoside Phosphorylase, EC 2.4.2.-, 2.4.2.1
   phosphate + N-Ribosylnicotinamide <=> H+ + Nicotinamide + alpha-D-Ribose 1-phosphate  (cytosol)
   Genes: QAD_RS0206090 or KNZ77_RS05985

21. nicotinamidase, EC 3.5.1.19
   H2O + Nicotinamide => Nicotinate + Ammonium  (cytosol)
   Genes: QAD_RS0207035